One subsystem of AGORA2 Escherichia coli 2866550, a genome-scale metabolic model of Escherichia coli 2866550, version 2.01: 29 reactions and 37 genes.

- L-homoserine + Succinyl-CoA -> Coenzyme A + O-Succinyl-L-homoserine in the cytosol. homoserine O-succinyltransferase (EC 2.3.1.46), encoded by 1116029.3.4646.peg.
- L-cysteine + O-Succinyl-L-homoserine <-> L-cystathionine + proton + Succinate in the cytosol. O-succinylhomoserine lyase reversible (EC 4.2.99.9), encoded by EC2866550_RS02405 or WP_001356125.1.
- L-cystathionine + Water -> L-homocysteine + Ammonium + Pyruvate in the cytosol. cystathionine b-lyase (EC 4.4.1.8), encoded by 1116029.3.2508_18.peg.
- L-homocysteine + L-serine -> L-cystathionine + Water in the cytosol. Cystathionine Beta-Synthase (EC 4.2.1.22), encoded by 1116029.3.2947_5.peg or 1116029.3.2953_7.peg.
- 5-Methyltetrahydrofolate + L-homocysteine -> proton + L-methionine + 5,6,7,8-Tetrahydrofolate in the cytosol. Methionine Synthase (EC 2.1.1.13), encoded by 1116029.3.4653.peg.
- ATP + Water + L-methionine -> S-Adenosyl-L-methionine + hydrogenphosphate + Diphosphate in the cytosol. Methionine Adenosyltransferase (EC 2.5.1.6), encoded by EC2866550_RS28020 or EC2866550_RS07235.
- 5 Methyltetrahydropteroyltri L glutamate + S-Adenosyl-L-homocysteine + proton <-> S-Adenosyl-L-methionine + Tetrahydropteroyltri L glutamate in the cytosol. Methyltransferase (EC 2.1.1.-), encoded by EC2866550_RS02955.
- S-Adenosyl-L-methionine + (S)-Coclaurine <-> S-Adenosyl-L-homocysteine + proton + (S)-N-Methylcoclaurine in the cytosol. S-adenosyl-L-methionine:(S)-coclaurine-N-methyltransferase, encoded by WP_001286566.1 or EC2866550_RS15220.
- S-Adenosyl-L-homocysteine + Water <-> Adenine + S-Ribosyl-L-homocysteine in the cytosol. S-adenosylhomocysteine nucleosidase reversible (EC 3.2.2.9), encoded by EC2866550_RS22195 and EC2866550_RS22195.
- S-Ribosyl-L-homocysteine -> 4,5-dihydroxy-2,3-pentanedione + L-homocysteine in the cytosol. S-ribosylhomocysteine cleavage enzyme (EC 4.4.1.21), encoded by EC2866550_RS08665 or WP_001130211.1.
- 5 Methyltetrahydropteroyltri L glutamate + L-homocysteine -> L-methionine + Tetrahydropteroyltri L glutamate in the cytosol. 5 methyltetrahydropteroyltriglutamate homocysteine S methyltransferase (EC 2.1.1.14), encoded by 1116029.3.4463_18.peg.
- Water + L-methionine -> 2-Oxobutanoate + Methanethiol + Ammonium in the cytosol. methionine g lyase (EC 4.4.1.11), encoded by EC2866550_RS13200.
- Water + O-Succinyl-L-homoserine <-> 2-Oxobutanoate + proton + Ammonium + Succinate in the cytosol. O-succinylhomoserine lyase (elimination), reversible (EC 4.2.99.9), encoded by EC2866550_RS02405 or WP_001356125.1.
- L-methionine <-> 2-Aminobut-2-enoate + Methanethiol in the cytosol. L-methionine methanethiol-lyase, encoded by EC2866550_RS13200.
- L-Methionine Sulfoxide + Reduced thioredoxin <-> Water + L-methionine + Oxidized thioredoxin in the cytosol. L-methionine-S-oxide reductase, reversible (EC 1.8.4.13, 1.8.4.14), encoded by EC2866550_RS00950.
- O-Acetyl-L-serine + Reduced thioredoxin + thiosulfate(2-) <-> Acetate + L-cysteine + proton + Sulfite + Oxidized thioredoxin in the cytosol. cysteine synthase (Thiosulfate) (EC 2.5.1.47), encoded by EC2866550_RS09970.
- L-cysteine + Water -> Hydrogen sulfide + Ammonium + Pyruvate in the cytosol. Cysteine Desulfhydrase (EC 4.4.1.1), encoded by EC2866550_RS12035.
- O-Acetyl-L-serine + Hydrogen sulfide -> Acetate + L-cysteine + proton in the cytosol. cysteine synthase (EC 2.5.1.47), encoded by 1116029.3.2947_5.peg or 1116029.3.2953_7.peg.
- 2-Oxoglutarate + L-cysteine <-> L-glutamate + 3-mercaptopyruvate in the cytosol. Cysteine Transaminase (EC 2.6.1.1, 2.6.1.3), encoded by WP_001666835.1.
- 2-keto-4-methylthiobutyrate + L-glutamate -> 2-Oxoglutarate + L-methionine in the cytosol. 2-keto-4-methylthiobutyrate transamination (EC 2.6.1.5, 2.6.1.57), encoded by EC2866550_RS20175.
- 3-mercaptopyruvate + Sulfite -> Pyruvate + thiosulfate(2-) in the cytosol. 3-Mercaptopyruvate:Cyanide Sulfurtransferase (EC 2.8.1.2), encoded by WP_000951213.1 or EC2866550_RS19340.
- 3-Sulfolactate <-> proton + Pyruvate + Sulfite in the cytosol. 3-sulfolactate bisulfite-lyase, encoded by WP_001237796.1 or EC2866550_RS14645.
- 3-Mercaptolactate + Nicotinamide adenine dinucleotide <-> proton + 3-mercaptopyruvate + Nicotinamide adenine dinucleotide - reduced in the cytosol. 3-Mercaptolactate:NAD+ Oxidoreductase (EC 1.1.1.27), encoded by EC2866550_RS04045.
- hydrogen cyanide + 3-mercaptopyruvate -> proton + Pyruvate + thiocyanate in the cytosol. 3-Mercaptopyruvate Sulfurtransferase (EC 2.8.1.2), encoded by EC2866550_RS19340 or WP_000951213.1.
- O-Acetyl-L-homoserine + L-cysteine -> Acetate + L-cystathionine + proton in the cytosol. O-Acetyl-L-homoserine succinate-lyase (adding cysteine) (EC 2.5.1.48), encoded by 1116029.3.4583.peg.
- 3 S-Adenosyl-L-methionine <-> 3 5-Methylthioadenosine + 4 proton + Nicotianamine in the cytosol. S-adenosyl-L-methionine:S-adenosyl-L-methionine 3-amino-3-carboxypropyltransferase, encoded by EC2866550_RS09970.
- Phosphoadenosine phosphosulfate + Reduced thioredoxin -> 2 proton + adenosine 3,5-bismonophosphate(4-) + Sulfite + Oxidized thioredoxin in the cytosol. RE3009C, encoded by (EC2866550_RS08225 and unknown gene) or (WP_000526492.1 or WP_000213028.1).
- Acetyl-CoA + L-serine -> O-Acetyl-L-serine + Coenzyme A in the cytosol. Serine acetyltransferase (EC 2.3.1.30), encoded by 1116029.3.4245_1.peg or 1116029.3.525_4.peg.
- L-serine -> Ammonium + Pyruvate in the cytosol. L-Serine Ammonia-Lyase Ec:4.3.1.17, encoded by WP_000624298.1 or ((EC2866550_RS08050 or EC2866550_RS13840 or EC2866550_RS06325) and (EC2866550_RS13840 or EC2866550_RS06325 or EC2866550_RS08050)).

Subsystem: Methionine and cysteine metabolism